A KEGG organism pathway
Organism: Salmonella enterica subsp. enterica serovar Typhimurium ST4/74 (Prokaryotes > Bacteria > Enterobacteria > Salmonella)
Genes are placed on KEGG's reference pathway by orthology. The organism may not use every step.

Reactions
  D-Ornithine => Putrescine. D-Ornithine <=> Putrescine + CO2 (R12304, EC 4.1.1.116). Catalysed by D-ornithine/D-lysine decarboxylase: STM474_2458.
  L-Arginine <=> D-Arginine (R00567, EC 5.1.1.10). Catalysed by amino-acid racemase: ygeA (STM474_3162).
  L-Alanine <=> D-Alanine (R00401, EC 5.1.1.1). Catalysed by alanine racemase: dadX (STM474_1823), alr (STM474_4441).
  D-Alanine => D-Alanyl-D-alanine. ATP + 2 D-Alanine <=> ADP + Orthophosphate + D-Alanyl-D-alanine (R01150, EC 6.3.2.4). Catalysed by D-alanine-D-alanine ligase: ddl (STM474_0136), ddl (STM474_0395).
  L-Aspartate <=> D-Aspartate (R00491, EC 5.1.1.13). Catalysed by aspartate racemase: STM474_4712.
  L-Glutamine <=> D-Glutamine (R00579, EC 5.1.1.10). Catalysed by amino-acid racemase: ygeA.
  D-Glutamine => D-Glutamate. D-Glutamine + H2O <=> D-Glutamate + Ammonia (R01579, EC 3.5.1.2). Catalysed by glutaminase: yneH (STM474_1536).
  D-Glutamate => UDP-N-acetylmuramoyl-L-alanyl-D-glutamate. ATP + UDP-N-acetylmuramoyl-L-alanine + D-Glutamate <=> ADP + Orthophosphate + UDP-N-acetylmuramoyl-L-alanyl-D-glutamate (R02783, EC 6.3.2.9). Catalysed by UDP-N-acetylmuramoylalanine--D-glutamate ligase: murD (STM474_0132).
  N-Acetyl-D-glutamate <=> N-Acetyl-L-glutamate (R13097, EC 5.1.1.25). Catalysed by L-Ala-D/L-Glu epimerase / N-acetyl-D-glutamate racemase: aeep (STM474_1694).
  L-Glutamate <=> D-Glutamate (R00260, EC 5.1.1.3). Catalysed by glutamate racemase: murI (STM474_4314).
  L-Serine <=> D-Serine (R00589, EC 5.1.1.10). Catalysed by amino-acid racemase: ygeA.
  D-Serine <=> Pyruvate. D-Serine <=> Pyruvate + Ammonia (R00221, EC 4.3.1.18). Catalysed by D-serine dehydratase: dsdA (STM474_3977).
  L-Ornithine <=> D-Ornithine (R00672, EC 5.1.1.10, 5.1.1.12). Catalysed by ornithine racemase: STM474_2456; amino-acid racemase: ygeA.
  D-Phenylalanine => Phenylpyruvate. D-Phenylalanine + H2O + Quinone <=> Phenylpyruvate + Ammonia + Hydroquinone (R01374, EC 1.4.5.1). Catalysed by D-amino-acid dehydrogenase: dadA (STM474_1824).
  L-Cysteine <=> D-Cysteine (R00903, EC 5.1.1.10). Catalysed by amino-acid racemase: ygeA.
  D-Cysteine => Pyruvate. D-Cysteine + H2O <=> Hydrogen sulfide + Ammonia + Pyruvate (R01874, EC 4.4.1.15). Catalysed by D-cysteine desulfhydrase: yedO (STM474_1984).
  LL-2,6-Diaminoheptanedioate <=> meso-2,6-Diaminoheptanedioate (R02735, EC 5.1.1.7). Catalysed by diaminopimelate epimerase: dapF (STM474_4124).
  meso-2,6-Diaminoheptanedioate => L-Lysine. meso-2,6-Diaminoheptanedioate <=> L-Lysine + CO2 (R00451, EC 4.1.1.20). Catalysed by diaminopimelate decarboxylase: lysA (STM474_3160).
  L-Lysine <=> D-Lysine (R00460, EC 5.1.1.10). Catalysed by amino-acid racemase: ygeA.
  D-Lysine => Cadaverine. D-Lysine <=> Cadaverine + CO2 (R12305, EC 4.1.1.116). Catalysed by D-ornithine/D-lysine decarboxylase: STM474_2458.

Compounds on the reference map, across all species
Pyruvate; L-Glutamate; 2-Oxoglutarate; Oxaloacetate; Glycine; L-Alanine; L-Lysine; L-Aspartate; L-Arginine; L-Glutamine; L-Serine; L-Methionine; L-Ornithine; L-Phenylalanine; Acetaldehyde; L-Cysteine; D-Alanine; Putrescine; L-Histidine; L-Proline; Phenylpyruvate; L-Threonine; D-Glutamate; D-Aspartate; 5-Aminopentanoate; 2,5-Dioxopentanoate; D-Ornithine; N-Acetyl-L-glutamate; LL-2,6-Diaminoheptanedioate; meso-2,6-Diaminoheptanedioate; UDP-N-acetylmuramoyl-L-alanyl-D-glutamate; D-Lysine; D-Serine; D-Proline; D-Arginine; D-Cysteine; D-Glutamine; D-Threonine; D-Methionine; D-Alanyl-D-alanine; 5-Amino-2-oxopentanoic acid; Hydroxyproline; 4-Methylthio-2-oxobutanoic acid; Bacitracin; Cadaverine; D-Lombricine; 5-Oxo-D-proline; D-Phenylalanine; N-Phospho-D-lombricine; 6-Amino-2-oxohexanoate; 2-Amino-4-oxopentanoic acid; cis-4-Hydroxy-D-proline; 1-Pyrroline-2-carboxylate; 5-Guanidino-2-oxopentanoate; 5-D-Glutamyl-D-glutamyl-peptide; (2R,4S)-2,4-Diaminopentanoate; O-D-Alanyl-poly(ribitol phosphate); 1-Pyrroline-4-hydroxy-2-carboxylate; D-Alanyl-alanyl-poly(glycerolphosphate); (2R,5S)-2,5-Diaminohexanoate; N-Acetyl-D-phenylalanine; 2-Amino-5-oxohexanoate; Linatine; 2-Oxo-4-hydroxy-5-aminovalerate; Pyrrole-2-carboxylate; D-Histidine; Staphylopine; (2S)-2-Amino-4-{[(1R)-1-carboxy-2-(1H-imidazol-4-yl)ethyl]amino}butanoate; N-Acetyl-D-glutamate

This pathway is D-Amino acid metabolism - Salmonella enterica subsp. enterica serovar Typhimurium ST4/74.
KEGG pathway seb00470
Class: Metabolism > Metabolism of other amino acids

Related pathways
  Glycolysis / Gluconeogenesis; Citrate cycle (TCA cycle); Alanine, aspartate and glutamate metabolism; Glycine, serine and threonine metabolism; Cysteine and methionine metabolism; Lysine biosynthesis; Lysine degradation; Arginine and proline metabolism; Histidine metabolism; Phenylalanine metabolism; Peptidoglycan biosynthesis; Pyruvate metabolism
